Inositol phosphate metabolism in Saccharomyces cerevisiae S288C (part 2 of 2)
Subsystem of The Consensus Genome-Scale Metabolic Model of Yeast (hongzhonglu/digital_cell_course), a genome-scale metabolic model of Saccharomyces cerevisiae S288C. It holds 159 reactions and 17 genes.

84. PI 4,5-P2 phosphatase (1-16:0, 2-16:1), cell envelope, EC 3.1.3.-, 3.1.3.36
   1-phosphatidyl-1D-myo-inositol 4,5-bisphosphate (1-16:0, 2-16:1) + H2O => 2 H+ + 1-phosphatidyl-1D-myo-inositol 4-phosphate (1-16:0, 2-16:1) + phosphate  (cell envelope)
   Genes: INP51 or INP52 or INP53
   Evidence: PMID 22345606
   Note: model.S(600,1866) curated (PR #222)

85. PI 4-P phosphatase (1-16:0, 2-16:1), cell envelope, EC 3.1.3.-, 3.1.3.36
   1-phosphatidyl-1D-myo-inositol 4-phosphate (1-16:0, 2-16:1) + H2O => 2 H+ + 1-phosphatidyl-1D-myo-inositol (1-16:0, 2-16:1) + phosphate  (cell envelope)
   Genes: INP52 or INP53
   Evidence: PMID 22345606
   Note: model.S(600,1818) curated (PR #222)

86. PI 3,5-P2 phosphatase (1-16:1, 2-16:1), cell envelope, EC 3.1.3.-, 3.1.3.36
   H2O + 1-phosphatidyl-1D-myo-inositol 3,5-bisphosphate (1-16:1, 2-16:1) => 2 H+ + phosphate + 1-phosphatidyl-1D-myo-inositol 3-phosphate (1-16:1, 2-16:1)  (cell envelope)
   Genes: INP52 or INP53
   Evidence: PMID 22345606
   Note: model.S(600,1851) curated (PR #222)

87. PI 3-P phosphatase (1-16:1, 2-16:1), cell envelope, EC 3.1.3.-, 3.1.3.36
   H2O + 1-phosphatidyl-1D-myo-inositol 3-phosphate (1-16:1, 2-16:1) => 2 H+ + 1-phosphatidyl-1D-myo-inositol (1-16:1, 2-16:1) + phosphate  (cell envelope)
   Genes: INP52 or INP53
   Evidence: PMID 22345606
   Note: model.S(600,1787) curated (PR #222)

88. phosphatidylinositol 4-kinase (1-16:1, 2-16:1), cell envelope, EC 2.7.1.67
   H+ + ATP + 1-phosphatidyl-1D-myo-inositol (1-16:1, 2-16:1) => ADP + 1-phosphatidyl-1D-myo-inositol 4-phosphate (1-16:1, 2-16:1)  (cell envelope)
   Genes: LSB6 or STT4
   Evidence: PMID 22345606
   Note: model.S(600,1505) curated (PR #222)

89. PI 4-P 5-kinase (1-16:1, 2-16:1), cell envelope, EC 2.7.1.68
   H+ + ATP + 1-phosphatidyl-1D-myo-inositol 4-phosphate (1-16:1, 2-16:1) => ADP + 1-phosphatidyl-1D-myo-inositol 4,5-bisphosphate (1-16:1, 2-16:1)  (cell envelope)
   Genes: MSS4
   Evidence: PMID 22345606
   Note: model.S(600,1553) curated (PR #222)

90. PI 4,5-P2 phosphatase (1-16:1, 2-16:1), cell envelope, EC 3.1.3.-, 3.1.3.36
   1-phosphatidyl-1D-myo-inositol 4,5-bisphosphate (1-16:1, 2-16:1) + H2O => 2 H+ + 1-phosphatidyl-1D-myo-inositol 4-phosphate (1-16:1, 2-16:1) + phosphate  (cell envelope)
   Genes: INP51 or INP52 or INP53
   Evidence: PMID 22345606
   Note: model.S(600,1867) curated (PR #222)

91. PI 4-P phosphatase (1-16:1, 2-16:1), cell envelope, EC 3.1.3.-, 3.1.3.36
   1-phosphatidyl-1D-myo-inositol 4-phosphate (1-16:1, 2-16:1) + H2O => 2 H+ + 1-phosphatidyl-1D-myo-inositol (1-16:1, 2-16:1) + phosphate  (cell envelope)
   Genes: INP52 or INP53
   Evidence: PMID 22345606
   Note: model.S(600,1819) curated (PR #222)

92. PI 3,5-P2 phosphatase (1-18:0, 2-16:1), cell envelope, EC 3.1.3.-, 3.1.3.36
   H2O + 1-phosphatidyl-1D-myo-inositol 3,5-bisphosphate (1-18:0, 2-16:1) => 2 H+ + phosphate + 1-phosphatidyl-1D-myo-inositol 3-phosphate (1-18:0, 2-16:1)  (cell envelope)
   Genes: INP52 or INP53
   Evidence: PMID 22345606
   Note: model.S(600,1852) curated (PR #222)

93. PI 3-P phosphatase (1-18:0, 2-16:1), cell envelope, EC 3.1.3.-, 3.1.3.36
   H2O + 1-phosphatidyl-1D-myo-inositol 3-phosphate (1-18:0, 2-16:1) => 2 H+ + 1-phosphatidyl-1D-myo-inositol (1-18:0, 2-16:1) + phosphate  (cell envelope)
   Genes: INP52 or INP53
   Evidence: PMID 22345606
   Note: model.S(600,1788) curated (PR #222)

94. phosphatidylinositol 4-kinase (1-18:0, 2-16:1), cell envelope, EC 2.7.1.67
   H+ + ATP + 1-phosphatidyl-1D-myo-inositol (1-18:0, 2-16:1) => ADP + 1-phosphatidyl-1D-myo-inositol 4-phosphate (1-18:0, 2-16:1)  (cell envelope)
   Genes: LSB6 or STT4
   Evidence: PMID 22345606
   Note: model.S(600,1506) curated (PR #222)

95. PI 4-P 5-kinase (1-18:0, 2-16:1), cell envelope, EC 2.7.1.68
   H+ + ATP + 1-phosphatidyl-1D-myo-inositol 4-phosphate (1-18:0, 2-16:1) => ADP + 1-phosphatidyl-1D-myo-inositol 4,5-bisphosphate (1-18:0, 2-16:1)  (cell envelope)
   Genes: MSS4
   Evidence: PMID 22345606
   Note: model.S(600,1554) curated (PR #222)

96. PI 4,5-P2 phosphatase (1-18:0, 2-16:1), cell envelope, EC 3.1.3.-, 3.1.3.36
   1-phosphatidyl-1D-myo-inositol 4,5-bisphosphate (1-18:0, 2-16:1) + H2O => 2 H+ + 1-phosphatidyl-1D-myo-inositol 4-phosphate (1-18:0, 2-16:1) + phosphate  (cell envelope)
   Genes: INP51 or INP52 or INP53
   Evidence: PMID 22345606
   Note: model.S(600,1868) curated (PR #222)

97. PI 4-P phosphatase (1-18:0, 2-16:1), cell envelope, EC 3.1.3.-, 3.1.3.36
   1-phosphatidyl-1D-myo-inositol 4-phosphate (1-18:0, 2-16:1) + H2O => 2 H+ + 1-phosphatidyl-1D-myo-inositol (1-18:0, 2-16:1) + phosphate  (cell envelope)
   Genes: INP52 or INP53
   Evidence: PMID 22345606
   Note: model.S(600,1820) curated (PR #222)

98. PI 3,5-P2 phosphatase (1-18:1, 2-16:1), cell envelope, EC 3.1.3.-, 3.1.3.36
   H2O + 1-phosphatidyl-1D-myo-inositol 3,5-bisphosphate (1-18:1, 2-16:1) => 2 H+ + phosphate + 1-phosphatidyl-1D-myo-inositol 3-phosphate (1-18:1, 2-16:1)  (cell envelope)
   Genes: INP52 or INP53
   Evidence: PMID 22345606
   Note: model.S(600,1853) curated (PR #222)

99. PI 3-P phosphatase (1-18:1, 2-16:1), cell envelope, EC 3.1.3.-, 3.1.3.36
   H2O + 1-phosphatidyl-1D-myo-inositol 3-phosphate (1-18:1, 2-16:1) => 2 H+ + 1-phosphatidyl-1D-myo-inositol (1-18:1, 2-16:1) + phosphate  (cell envelope)
   Genes: INP52 or INP53
   Evidence: PMID 22345606
   Note: model.S(600,1789) curated (PR #222)

100. phosphatidylinositol 4-kinase (1-18:1, 2-16:1), cell envelope, EC 2.7.1.67
   H+ + ATP + 1-phosphatidyl-1D-myo-inositol (1-18:1, 2-16:1) => ADP + 1-phosphatidyl-1D-myo-inositol 4-phosphate (1-18:1, 2-16:1)  (cell envelope)
   Genes: LSB6 or STT4
   Evidence: PMID 22345606
   Note: model.S(600,1507) curated (PR #222)

101. PI 4-P 5-kinase (1-18:1, 2-16:1), cell envelope, EC 2.7.1.68
   H+ + ATP + 1-phosphatidyl-1D-myo-inositol 4-phosphate (1-18:1, 2-16:1) => ADP + 1-phosphatidyl-1D-myo-inositol 4,5-bisphosphate (1-18:1, 2-16:1)  (cell envelope)
   Genes: MSS4
   Evidence: PMID 22345606
   Note: model.S(600,1555) curated (PR #222)

102. PI 4,5-P2 phosphatase (1-18:1, 2-16:1), cell envelope, EC 3.1.3.-, 3.1.3.36
   1-phosphatidyl-1D-myo-inositol 4,5-bisphosphate (1-18:1, 2-16:1) + H2O => 2 H+ + 1-phosphatidyl-1D-myo-inositol 4-phosphate (1-18:1, 2-16:1) + phosphate  (cell envelope)
   Genes: INP51 or INP52 or INP53
   Evidence: PMID 22345606
   Note: model.S(600,1869) curated (PR #222)

103. PI 4-P phosphatase (1-18:1, 2-16:1), cell envelope, EC 3.1.3.-, 3.1.3.36
   1-phosphatidyl-1D-myo-inositol 4-phosphate (1-18:1, 2-16:1) + H2O => 2 H+ + 1-phosphatidyl-1D-myo-inositol (1-18:1, 2-16:1) + phosphate  (cell envelope)
   Genes: INP52 or INP53
   Evidence: PMID 22345606
   Note: model.S(600,1821) curated (PR #222)

104. PI 3,5-P2 phosphatase (1-16:0, 2-18:1), cell envelope, EC 3.1.3.-, 3.1.3.36
   H2O + 1-phosphatidyl-1D-myo-inositol 3,5-bisphosphate (1-16:0, 2-18:1) => 2 H+ + phosphate + 1-phosphatidyl-1D-myo-inositol 3-phosphate (1-16:0, 2-18:1)  (cell envelope)
   Genes: INP52 or INP53
   Evidence: PMID 22345606
   Note: model.S(600,1854) curated (PR #222)

105. PI 3-P phosphatase (1-16:0, 2-18:1), cell envelope, EC 3.1.3.-, 3.1.3.36
   H2O + 1-phosphatidyl-1D-myo-inositol 3-phosphate (1-16:0, 2-18:1) => 2 H+ + 1-phosphatidyl-1D-myo-inositol (1-16:0, 2-18:1) + phosphate  (cell envelope)
   Genes: INP52 or INP53
   Evidence: PMID 22345606
   Note: model.S(600,1790) curated (PR #222)

106. phosphatidylinositol 4-kinase (1-16:0, 2-18:1), cell envelope, EC 2.7.1.67
   H+ + ATP + 1-phosphatidyl-1D-myo-inositol (1-16:0, 2-18:1) => ADP + 1-phosphatidyl-1D-myo-inositol 4-phosphate (1-16:0, 2-18:1)  (cell envelope)
   Genes: LSB6 or STT4
   Evidence: PMID 22345606
   Note: model.S(600,1508) curated (PR #222)

107. PI 4-P 5-kinase (1-16:0, 2-18:1), cell envelope, EC 2.7.1.68
   H+ + ATP + 1-phosphatidyl-1D-myo-inositol 4-phosphate (1-16:0, 2-18:1) => ADP + 1-phosphatidyl-1D-myo-inositol 4,5-bisphosphate (1-16:0, 2-18:1)  (cell envelope)
   Genes: MSS4
   Evidence: PMID 22345606
   Note: model.S(600,1556) curated (PR #222)

108. PI 4,5-P2 phosphatase (1-16:0, 2-18:1), cell envelope, EC 3.1.3.-, 3.1.3.36
   1-phosphatidyl-1D-myo-inositol 4,5-bisphosphate (1-16:0, 2-18:1) + H2O => 2 H+ + 1-phosphatidyl-1D-myo-inositol 4-phosphate (1-16:0, 2-18:1) + phosphate  (cell envelope)
   Genes: INP51 or INP52 or INP53
   Evidence: PMID 22345606
   Note: model.S(600,1870) curated (PR #222)

109. PI 4-P phosphatase (1-16:0, 2-18:1), cell envelope, EC 3.1.3.-, 3.1.3.36
   1-phosphatidyl-1D-myo-inositol 4-phosphate (1-16:0, 2-18:1) + H2O => 2 H+ + 1-phosphatidyl-1D-myo-inositol (1-16:0, 2-18:1) + phosphate  (cell envelope)
   Genes: INP52 or INP53
   Evidence: PMID 22345606
   Note: model.S(600,1822) curated (PR #222)

110. PI 3,5-P2 phosphatase (1-16:1, 2-18:1), cell envelope, EC 3.1.3.-, 3.1.3.36
   H2O + 1-phosphatidyl-1D-myo-inositol 3,5-bisphosphate (1-16:1, 2-18:1) => 2 H+ + phosphate + 1-phosphatidyl-1D-myo-inositol 3-phosphate (1-16:1, 2-18:1)  (cell envelope)
   Genes: INP52 or INP53
   Evidence: PMID 22345606
   Note: model.S(600,1855) curated (PR #222)

111. PI 3-P phosphatase (1-16:1, 2-18:1), cell envelope, EC 3.1.3.-, 3.1.3.36
   H2O + 1-phosphatidyl-1D-myo-inositol 3-phosphate (1-16:1, 2-18:1) => 2 H+ + 1-phosphatidyl-1D-myo-inositol (1-16:1, 2-18:1) + phosphate  (cell envelope)
   Genes: INP52 or INP53
   Evidence: PMID 22345606
   Note: model.S(600,1791) curated (PR #222)

112. phosphatidylinositol 4-kinase (1-16:1, 2-18:1), cell envelope, EC 2.7.1.67
   H+ + ATP + 1-phosphatidyl-1D-myo-inositol (1-16:1, 2-18:1) => ADP + 1-phosphatidyl-1D-myo-inositol 4-phosphate (1-16:1, 2-18:1)  (cell envelope)
   Genes: LSB6 or STT4
   Evidence: PMID 22345606
   Note: model.S(600,1509) curated (PR #222)

113. PI 4-P 5-kinase (1-16:1, 2-18:1), cell envelope, EC 2.7.1.68
   H+ + ATP + 1-phosphatidyl-1D-myo-inositol 4-phosphate (1-16:1, 2-18:1) => ADP + 1-phosphatidyl-1D-myo-inositol 4,5-bisphosphate (1-16:1, 2-18:1)  (cell envelope)
   Genes: MSS4
   Evidence: PMID 22345606
   Note: model.S(600,1557) curated (PR #222)

114. PI 4,5-P2 phosphatase (1-16:1, 2-18:1), cell envelope, EC 3.1.3.-, 3.1.3.36
   1-phosphatidyl-1D-myo-inositol 4,5-bisphosphate (1-16:1, 2-18:1) + H2O => 2 H+ + 1-phosphatidyl-1D-myo-inositol 4-phosphate (1-16:1, 2-18:1) + phosphate  (cell envelope)
   Genes: INP51 or INP52 or INP53
   Evidence: PMID 22345606
   Note: model.S(600,1871) curated (PR #222)

115. PI 4-P phosphatase (1-16:1, 2-18:1), cell envelope, EC 3.1.3.-, 3.1.3.36
   1-phosphatidyl-1D-myo-inositol 4-phosphate (1-16:1, 2-18:1) + H2O => 2 H+ + 1-phosphatidyl-1D-myo-inositol (1-16:1, 2-18:1) + phosphate  (cell envelope)
   Genes: INP52 or INP53
   Evidence: PMID 22345606
   Note: model.S(600,1823) curated (PR #222)

116. PI 3,5-P2 phosphatase (1-18:0, 2-18:1), cell envelope, EC 3.1.3.-, 3.1.3.36
   H2O + 1-phosphatidyl-1D-myo-inositol 3,5-bisphosphate (1-18:0, 2-18:1) => 2 H+ + phosphate + 1-phosphatidyl-1D-myo-inositol 3-phosphate (1-18:0, 2-18:1)  (cell envelope)
   Genes: INP52 or INP53
   Evidence: PMID 22345606
   Note: model.S(600,1856) curated (PR #222)

117. PI 3-P phosphatase (1-18:0, 2-18:1), cell envelope, EC 3.1.3.-, 3.1.3.36
   H2O + 1-phosphatidyl-1D-myo-inositol 3-phosphate (1-18:0, 2-18:1) => 2 H+ + 1-phosphatidyl-1D-myo-inositol (1-18:0, 2-18:1) + phosphate  (cell envelope)
   Genes: INP52 or INP53
   Evidence: PMID 22345606
   Note: model.S(600,1792) curated (PR #222)

118. phosphatidylinositol 4-kinase (1-18:0, 2-18:1), cell envelope, EC 2.7.1.67
   H+ + ATP + 1-phosphatidyl-1D-myo-inositol (1-18:0, 2-18:1) => ADP + 1-phosphatidyl-1D-myo-inositol 4-phosphate (1-18:0, 2-18:1)  (cell envelope)
   Genes: LSB6 or STT4
   Evidence: PMID 22345606
   Note: model.S(600,1510) curated (PR #222)

119. PI 4-P 5-kinase (1-18:0, 2-18:1), cell envelope, EC 2.7.1.68
   H+ + ATP + 1-phosphatidyl-1D-myo-inositol 4-phosphate (1-18:0, 2-18:1) => ADP + 1-phosphatidyl-1D-myo-inositol 4,5-bisphosphate (1-18:0, 2-18:1)  (cell envelope)
   Genes: MSS4
   Evidence: PMID 22345606
   Note: model.S(600,1558) curated (PR #222)

120. PI 4,5-P2 phosphatase (1-18:0, 2-18:1), cell envelope, EC 3.1.3.-, 3.1.3.36
   1-phosphatidyl-1D-myo-inositol 4,5-bisphosphate (1-18:0, 2-18:1) + H2O => 2 H+ + 1-phosphatidyl-1D-myo-inositol 4-phosphate (1-18:0, 2-18:1) + phosphate  (cell envelope)
   Genes: INP51 or INP52 or INP53
   Evidence: PMID 22345606
   Note: model.S(600,1872) curated (PR #222)

121. PI 4-P phosphatase (1-18:0, 2-18:1), cell envelope, EC 3.1.3.-, 3.1.3.36
   1-phosphatidyl-1D-myo-inositol 4-phosphate (1-18:0, 2-18:1) + H2O => 2 H+ + 1-phosphatidyl-1D-myo-inositol (1-18:0, 2-18:1) + phosphate  (cell envelope)
   Genes: INP52 or INP53
   Evidence: PMID 22345606
   Note: model.S(600,1824) curated (PR #222)

122. PI 3,5-P2 phosphatase (1-18:1, 2-18:1), cell envelope, EC 3.1.3.-, 3.1.3.36
   H2O + 1-phosphatidyl-1D-myo-inositol 3,5-bisphosphate (1-18:1, 2-18:1) => 2 H+ + phosphate + 1-phosphatidyl-1D-myo-inositol 3-phosphate (1-18:1, 2-18:1)  (cell envelope)
   Genes: INP52 or INP53
   Evidence: PMID 22345606
   Note: model.S(600,1857) curated (PR #222)

123. PI 3-P phosphatase (1-18:1, 2-18:1), cell envelope, EC 3.1.3.-, 3.1.3.36
   H2O + 1-phosphatidyl-1D-myo-inositol 3-phosphate (1-18:1, 2-18:1) => 2 H+ + 1-phosphatidyl-1D-myo-inositol (1-18:1, 2-18:1) + phosphate  (cell envelope)
   Genes: INP52 or INP53
   Evidence: PMID 22345606
   Note: model.S(600,1793) curated (PR #222)

124. phosphatidylinositol 4-kinase (1-18:1, 2-18:1), cell envelope, EC 2.7.1.67
   H+ + ATP + 1-phosphatidyl-1D-myo-inositol (1-18:1, 2-18:1) => ADP + 1-phosphatidyl-1D-myo-inositol 4-phosphate (1-18:1, 2-18:1)  (cell envelope)
   Genes: LSB6 or STT4
   Evidence: PMID 22345606
   Note: model.S(600,1511) curated (PR #222)

125. PI 4-P 5-kinase (1-18:1, 2-18:1), cell envelope, EC 2.7.1.68
   H+ + ATP + 1-phosphatidyl-1D-myo-inositol 4-phosphate (1-18:1, 2-18:1) => ADP + 1-phosphatidyl-1D-myo-inositol 4,5-bisphosphate (1-18:1, 2-18:1)  (cell envelope)
   Genes: MSS4
   Evidence: PMID 22345606
   Note: model.S(600,1559) curated (PR #222)

126. PI 4,5-P2 phosphatase (1-18:1, 2-18:1), cell envelope, EC 3.1.3.-, 3.1.3.36
   1-phosphatidyl-1D-myo-inositol 4,5-bisphosphate (1-18:1, 2-18:1) + H2O => 2 H+ + 1-phosphatidyl-1D-myo-inositol 4-phosphate (1-18:1, 2-18:1) + phosphate  (cell envelope)
   Genes: INP51 or INP52 or INP53
   Evidence: PMID 22345606
   Note: model.S(600,1873) curated (PR #222)

127. PI 4-P phosphatase (1-18:1, 2-18:1), cell envelope, EC 3.1.3.-, 3.1.3.36
   1-phosphatidyl-1D-myo-inositol 4-phosphate (1-18:1, 2-18:1) + H2O => 2 H+ + 1-phosphatidyl-1D-myo-inositol (1-18:1, 2-18:1) + phosphate  (cell envelope)
   Genes: INP52 or INP53
   Evidence: PMID 22345606
   Note: model.S(600,1825) curated (PR #222)

128. PI 3,5-P2 phosphatase (1-16:0, 2-16:1), cytoplasm, EC 3.1.3.-, 3.1.3.36
   H2O + 1-phosphatidyl-1D-myo-inositol 3,5-bisphosphate (1-16:0, 2-16:1) => 2 H+ + phosphate + 1-phosphatidyl-1D-myo-inositol 3-phosphate (1-16:0, 2-16:1)  (cytoplasm)
   Genes: INP52 or INP53
   Evidence: PMID 22345606
   Note: model.S(601,1858) curated (PR #222)

129. PI 3-P phosphatase (1-16:0, 2-16:1), cytoplasm, EC 3.1.3.-, 3.1.3.36, 3.1.3.64
   H2O + 1-phosphatidyl-1D-myo-inositol 3-phosphate (1-16:0, 2-16:1) => 2 H+ + phosphate + 1-phosphatidyl-1D-myo-inositol (1-16:0, 2-16:1)  (cytoplasm)
   Genes: YMR1 or INP52 or INP53
   Evidence: PMID 22345606
   Note: model.S(601,1794) curated (PR #222)

130. PI 3,5-P2 phosphatase (1-16:1, 2-16:1), cytoplasm, EC 3.1.3.-, 3.1.3.36
   H2O + 1-phosphatidyl-1D-myo-inositol 3,5-bisphosphate (1-16:1, 2-16:1) => 2 H+ + phosphate + 1-phosphatidyl-1D-myo-inositol 3-phosphate (1-16:1, 2-16:1)  (cytoplasm)
   Genes: INP52 or INP53
   Evidence: PMID 22345606
   Note: model.S(601,1859) curated (PR #222)

131. PI 3-P phosphatase (1-16:1, 2-16:1), cytoplasm, EC 3.1.3.-, 3.1.3.36, 3.1.3.64
   H2O + 1-phosphatidyl-1D-myo-inositol 3-phosphate (1-16:1, 2-16:1) => 2 H+ + phosphate + 1-phosphatidyl-1D-myo-inositol (1-16:1, 2-16:1)  (cytoplasm)
   Genes: YMR1 or INP52 or INP53
   Evidence: PMID 22345606
   Note: model.S(601,1795) curated (PR #222)

132. PI 3,5-P2 phosphatase (1-18:0, 2-16:1), cytoplasm, EC 3.1.3.-, 3.1.3.36
   H2O + 1-phosphatidyl-1D-myo-inositol 3,5-bisphosphate (1-18:0, 2-16:1) => 2 H+ + phosphate + 1-phosphatidyl-1D-myo-inositol 3-phosphate (1-18:0, 2-16:1)  (cytoplasm)
   Genes: INP52 or INP53
   Evidence: PMID 22345606
   Note: model.S(601,1860) curated (PR #222)

133. PI 3-P phosphatase (1-18:0, 2-16:1), cytoplasm, EC 3.1.3.-, 3.1.3.36, 3.1.3.64
   H2O + 1-phosphatidyl-1D-myo-inositol 3-phosphate (1-18:0, 2-16:1) => 2 H+ + phosphate + 1-phosphatidyl-1D-myo-inositol (1-18:0, 2-16:1)  (cytoplasm)
   Genes: YMR1 or INP52 or INP53
   Evidence: PMID 22345606
   Note: model.S(601,1796) curated (PR #222)

134. PI 3,5-P2 phosphatase (1-18:1, 2-16:1), cytoplasm, EC 3.1.3.-, 3.1.3.36
   H2O + 1-phosphatidyl-1D-myo-inositol 3,5-bisphosphate (1-18:1, 2-16:1) => 2 H+ + phosphate + 1-phosphatidyl-1D-myo-inositol 3-phosphate (1-18:1, 2-16:1)  (cytoplasm)
   Genes: INP52 or INP53
   Evidence: PMID 22345606
   Note: model.S(601,1861) curated (PR #222)

135. PI 3-P phosphatase (1-18:1, 2-16:1), cytoplasm, EC 3.1.3.-, 3.1.3.36, 3.1.3.64
   H2O + 1-phosphatidyl-1D-myo-inositol 3-phosphate (1-18:1, 2-16:1) => 2 H+ + phosphate + 1-phosphatidyl-1D-myo-inositol (1-18:1, 2-16:1)  (cytoplasm)
   Genes: YMR1 or INP52 or INP53
   Evidence: PMID 22345606
   Note: model.S(601,1797) curated (PR #222)

136. PI 3,5-P2 phosphatase (1-16:0, 2-18:1), cytoplasm, EC 3.1.3.-, 3.1.3.36
   H2O + 1-phosphatidyl-1D-myo-inositol 3,5-bisphosphate (1-16:0, 2-18:1) => 2 H+ + phosphate + 1-phosphatidyl-1D-myo-inositol 3-phosphate (1-16:0, 2-18:1)  (cytoplasm)
   Genes: INP52 or INP53
   Evidence: PMID 22345606
   Note: model.S(601,1862) curated (PR #222)

137. PI 3-P phosphatase (1-16:0, 2-18:1), cytoplasm, EC 3.1.3.-, 3.1.3.36, 3.1.3.64
   H2O + 1-phosphatidyl-1D-myo-inositol 3-phosphate (1-16:0, 2-18:1) => 2 H+ + phosphate + 1-phosphatidyl-1D-myo-inositol (1-16:0, 2-18:1)  (cytoplasm)
   Genes: YMR1 or INP52 or INP53
   Evidence: PMID 22345606
   Note: model.S(601,1798) curated (PR #222)

138. PI 3,5-P2 phosphatase (1-16:1, 2-18:1), cytoplasm, EC 3.1.3.-, 3.1.3.36
   H2O + 1-phosphatidyl-1D-myo-inositol 3,5-bisphosphate (1-16:1, 2-18:1) => 2 H+ + phosphate + 1-phosphatidyl-1D-myo-inositol 3-phosphate (1-16:1, 2-18:1)  (cytoplasm)
   Genes: INP52 or INP53
   Evidence: PMID 22345606
   Note: model.S(601,1863) curated (PR #222)

139. PI 3-P phosphatase (1-16:1, 2-18:1), cytoplasm, EC 3.1.3.-, 3.1.3.36, 3.1.3.64
   H2O + 1-phosphatidyl-1D-myo-inositol 3-phosphate (1-16:1, 2-18:1) => 2 H+ + phosphate + 1-phosphatidyl-1D-myo-inositol (1-16:1, 2-18:1)  (cytoplasm)
   Genes: YMR1 or INP52 or INP53
   Evidence: PMID 22345606
   Note: model.S(601,1799) curated (PR #222)

140. PI 3,5-P2 phosphatase (1-18:0, 2-18:1), cytoplasm, EC 3.1.3.-, 3.1.3.36
   H2O + 1-phosphatidyl-1D-myo-inositol 3,5-bisphosphate (1-18:0, 2-18:1) => 2 H+ + phosphate + 1-phosphatidyl-1D-myo-inositol 3-phosphate (1-18:0, 2-18:1)  (cytoplasm)
   Genes: INP52 or INP53
   Evidence: PMID 22345606
   Note: model.S(601,1864) curated (PR #222)

141. PI 3-P phosphatase (1-18:0, 2-18:1), cytoplasm, EC 3.1.3.-, 3.1.3.36, 3.1.3.64
   H2O + 1-phosphatidyl-1D-myo-inositol 3-phosphate (1-18:0, 2-18:1) => 2 H+ + phosphate + 1-phosphatidyl-1D-myo-inositol (1-18:0, 2-18:1)  (cytoplasm)
   Genes: YMR1 or INP52 or INP53
   Evidence: PMID 22345606
   Note: model.S(601,1800) curated (PR #222)

142. PI 3,5-P2 phosphatase (1-18:1, 2-18:1), cytoplasm, EC 3.1.3.-, 3.1.3.36
   H2O + 1-phosphatidyl-1D-myo-inositol 3,5-bisphosphate (1-18:1, 2-18:1) => 2 H+ + phosphate + 1-phosphatidyl-1D-myo-inositol 3-phosphate (1-18:1, 2-18:1)  (cytoplasm)
   Genes: INP52 or INP53
   Evidence: PMID 22345606
   Note: model.S(601,1865) curated (PR #222)

143. PI 3-P phosphatase (1-18:1, 2-18:1), cytoplasm, EC 3.1.3.-, 3.1.3.36, 3.1.3.64
   H2O + 1-phosphatidyl-1D-myo-inositol 3-phosphate (1-18:1, 2-18:1) => 2 H+ + phosphate + 1-phosphatidyl-1D-myo-inositol (1-18:1, 2-18:1)  (cytoplasm)
   Genes: YMR1 or INP52 or INP53
   Evidence: PMID 22345606
   Note: model.S(601,1801) curated (PR #222)

144. PI 4,5-P2 phosphatase (1-16:0, 2-16:1), cytoplasm, EC 3.1.3.-, 3.1.3.36
   H2O + 1-phosphatidyl-1D-myo-inositol 4,5-bisphosphate (1-16:0, 2-16:1) => 2 H+ + phosphate + 1-phosphatidyl-1D-myo-inositol 4-phosphate (1-16:0, 2-16:1)  (cytoplasm)
   Genes: INP51 or INP52 or INP53
   Evidence: PMID 22345606
   Note: model.S(601,1874) curated (PR #222)

145. PI 4-P phosphatase (1-16:0, 2-16:1), cytoplasm, EC 3.1.3.-, 3.1.3.36
   H2O + 1-phosphatidyl-1D-myo-inositol 4-phosphate (1-16:0, 2-16:1) => 2 H+ + phosphate + 1-phosphatidyl-1D-myo-inositol (1-16:0, 2-16:1)  (cytoplasm)
   Genes: INP52 or INP53
   Evidence: PMID 22345606
   Note: model.S(601,1826) curated (PR #222)

146. PI 4,5-P2 phosphatase (1-16:1, 2-16:1), cytoplasm, EC 3.1.3.-, 3.1.3.36
   H2O + 1-phosphatidyl-1D-myo-inositol 4,5-bisphosphate (1-16:1, 2-16:1) => 2 H+ + phosphate + 1-phosphatidyl-1D-myo-inositol 4-phosphate (1-16:1, 2-16:1)  (cytoplasm)
   Genes: INP51 or INP52 or INP53
   Evidence: PMID 22345606
   Note: model.S(601,1875) curated (PR #222)

147. PI 4-P phosphatase (1-16:1, 2-16:1), cytoplasm, EC 3.1.3.-, 3.1.3.36
   H2O + 1-phosphatidyl-1D-myo-inositol 4-phosphate (1-16:1, 2-16:1) => 2 H+ + phosphate + 1-phosphatidyl-1D-myo-inositol (1-16:1, 2-16:1)  (cytoplasm)
   Genes: INP52 or INP53
   Evidence: PMID 22345606
   Note: model.S(601,1827) curated (PR #222)

148. PI 4,5-P2 phosphatase (1-18:0, 2-16:1), cytoplasm, EC 3.1.3.-, 3.1.3.36
   H2O + 1-phosphatidyl-1D-myo-inositol 4,5-bisphosphate (1-18:0, 2-16:1) => 2 H+ + phosphate + 1-phosphatidyl-1D-myo-inositol 4-phosphate (1-18:0, 2-16:1)  (cytoplasm)
   Genes: INP51 or INP52 or INP53
   Evidence: PMID 22345606
   Note: model.S(601,1876) curated (PR #222)

149. PI 4-P phosphatase (1-18:0, 2-16:1), cytoplasm, EC 3.1.3.-, 3.1.3.36
   H2O + 1-phosphatidyl-1D-myo-inositol 4-phosphate (1-18:0, 2-16:1) => 2 H+ + phosphate + 1-phosphatidyl-1D-myo-inositol (1-18:0, 2-16:1)  (cytoplasm)
   Genes: INP52 or INP53
   Evidence: PMID 22345606
   Note: model.S(601,1828) curated (PR #222)

150. PI 4,5-P2 phosphatase (1-18:1, 2-16:1), cytoplasm, EC 3.1.3.-, 3.1.3.36
   H2O + 1-phosphatidyl-1D-myo-inositol 4,5-bisphosphate (1-18:1, 2-16:1) => 2 H+ + phosphate + 1-phosphatidyl-1D-myo-inositol 4-phosphate (1-18:1, 2-16:1)  (cytoplasm)
   Genes: INP51 or INP52 or INP53
   Evidence: PMID 22345606
   Note: model.S(601,1877) curated (PR #222)

151. PI 4-P phosphatase (1-18:1, 2-16:1), cytoplasm, EC 3.1.3.-, 3.1.3.36
   H2O + 1-phosphatidyl-1D-myo-inositol 4-phosphate (1-18:1, 2-16:1) => 2 H+ + phosphate + 1-phosphatidyl-1D-myo-inositol (1-18:1, 2-16:1)  (cytoplasm)
   Genes: INP52 or INP53
   Evidence: PMID 22345606
   Note: model.S(601,1829) curated (PR #222)

152. PI 4,5-P2 phosphatase (1-16:0, 2-18:1), cytoplasm, EC 3.1.3.-, 3.1.3.36
   H2O + 1-phosphatidyl-1D-myo-inositol 4,5-bisphosphate (1-16:0, 2-18:1) => 2 H+ + phosphate + 1-phosphatidyl-1D-myo-inositol 4-phosphate (1-16:0, 2-18:1)  (cytoplasm)
   Genes: INP51 or INP52 or INP53
   Evidence: PMID 22345606
   Note: model.S(601,1878) curated (PR #222)

153. PI 4-P phosphatase (1-16:0, 2-18:1), cytoplasm, EC 3.1.3.-, 3.1.3.36
   H2O + 1-phosphatidyl-1D-myo-inositol 4-phosphate (1-16:0, 2-18:1) => 2 H+ + phosphate + 1-phosphatidyl-1D-myo-inositol (1-16:0, 2-18:1)  (cytoplasm)
   Genes: INP52 or INP53
   Evidence: PMID 22345606
   Note: model.S(601,1830) curated (PR #222)

154. PI 4,5-P2 phosphatase (1-16:1, 2-18:1), cytoplasm, EC 3.1.3.-, 3.1.3.36
   H2O + 1-phosphatidyl-1D-myo-inositol 4,5-bisphosphate (1-16:1, 2-18:1) => 2 H+ + phosphate + 1-phosphatidyl-1D-myo-inositol 4-phosphate (1-16:1, 2-18:1)  (cytoplasm)
   Genes: INP51 or INP52 or INP53
   Evidence: PMID 22345606
   Note: model.S(601,1879) curated (PR #222)

155. PI 4-P phosphatase (1-16:1, 2-18:1), cytoplasm, EC 3.1.3.-, 3.1.3.36
   H2O + 1-phosphatidyl-1D-myo-inositol 4-phosphate (1-16:1, 2-18:1) => 2 H+ + phosphate + 1-phosphatidyl-1D-myo-inositol (1-16:1, 2-18:1)  (cytoplasm)
   Genes: INP52 or INP53
   Evidence: PMID 22345606
   Note: model.S(601,1831) curated (PR #222)

156. PI 4,5-P2 phosphatase (1-18:0, 2-18:1), cytoplasm, EC 3.1.3.-, 3.1.3.36
   H2O + 1-phosphatidyl-1D-myo-inositol 4,5-bisphosphate (1-18:0, 2-18:1) => 2 H+ + phosphate + 1-phosphatidyl-1D-myo-inositol 4-phosphate (1-18:0, 2-18:1)  (cytoplasm)
   Genes: INP51 or INP52 or INP53
   Evidence: PMID 22345606
   Note: model.S(601,1880) curated (PR #222)

157. PI 4-P phosphatase (1-18:0, 2-18:1), cytoplasm, EC 3.1.3.-, 3.1.3.36
   H2O + 1-phosphatidyl-1D-myo-inositol 4-phosphate (1-18:0, 2-18:1) => 2 H+ + phosphate + 1-phosphatidyl-1D-myo-inositol (1-18:0, 2-18:1)  (cytoplasm)
   Genes: INP52 or INP53
   Evidence: PMID 22345606
   Note: model.S(601,1832) curated (PR #222)

158. PI 4,5-P2 phosphatase (1-18:1, 2-18:1), cytoplasm, EC 3.1.3.-, 3.1.3.36
   H2O + 1-phosphatidyl-1D-myo-inositol 4,5-bisphosphate (1-18:1, 2-18:1) => 2 H+ + phosphate + 1-phosphatidyl-1D-myo-inositol 4-phosphate (1-18:1, 2-18:1)  (cytoplasm)
   Genes: INP51 or INP52 or INP53
   Evidence: PMID 22345606
   Note: model.S(601,1881) curated (PR #222)

159. PI 4-P phosphatase (1-18:1, 2-18:1), cytoplasm, EC 3.1.3.-, 3.1.3.36
   H2O + 1-phosphatidyl-1D-myo-inositol 4-phosphate (1-18:1, 2-18:1) => 2 H+ + phosphate + 1-phosphatidyl-1D-myo-inositol (1-18:1, 2-18:1)  (cytoplasm)
   Genes: INP52 or INP53
   Evidence: PMID 22345606
   Note: model.S(601,1833) curated (PR #222)